One subsystem of 178339.10 (emmamglass/ProbioticsAndWomensHealth), a genome-scale metabolic model of Pauljensenia hongkongensis: 5 reactions and 2 genes.
The model file names no subsystems; reactions are grouped by the subsystem or pathway that their identifiers have in BiGG, VMH, KEGG or MetaCyc, so a group may be only a fragment of its pathway.
The model names genes by KEGG entries, such as pam:PANA_1376. These are probably homologs, not this organism's own genes.

- Alkanesulfonate + FMNH2 + O2 <-> FMN + Sulfite + RCHO + H2O in the cytosol. alkanesulfonate, reduced-FMN:oxygen oxidoreductase (EC 1.14.14.5), encoded by pam:PANA_1376.
- H2S2O3 + Menaquinol <-> H+ + Sulfite + H2S + mql7 in the cytosol. rxn40038_c, no gene assigned.
- 3 H2O + 3 NADP + H2S <-> 3 NADPH + 3 H+ + Sulfite in the cytosol. hydrogen-sulfide:NADP+ oxidoreductase (EC 1.8.1.2, 1.8.2.2), no gene assigned.
- Decylubiquinone + 2 H2S2O3 <-> Decylubiquinol + Tetrathionate in the cytosol. thiosulfate:6-decylubiquinone oxidoreductase (EC 1.8.5.2), encoded by soo:FBF35_09805.
- H2O + O2 + MTTL -> Formaldehyde + H2O2 + H+ + H2S in the cytosol. Methanethiol:oxygen oxidoreductase (EC 1.8.3.4), no gene assigned.

Genes: pam:PANA_1376, soo:FBF35_09805

Subsystem: Sulfur metabolism